KBase model GCF_001043175.1: Pyruvate metabolism
Organism: Marinobacter psychrophilus
10 reactions and 14 genes.
The model file names no subsystems; reactions are grouped by the subsystem or pathway that their identifiers have in BiGG, VMH, KEGG or MetaCyc, so a group may be only a fragment of its pathway.

reaction | equation | compartment | EC | gene rule | PMID
rxn01053_c0: (S)-lactaldehyde:NAD+ oxidoreductase | H2O + NAD + L-Lactaldehyde <-> NADH + 2 H+ + L-Lactate | cytosol | 1.2.1.-, 1.2.1.21, 1.2.1.22 | ABA45_RS05640 | -
rxn00145_c0: (S)-Lactate:ferricytochrome-c 2-oxidoreductase | 2 Cytochrome c3+ + L-Lactate <-> Pyruvate + 2 H+ + 2 Cytochrome c2+ | cytosol | 1.1.2.3 | ABA45_RS17905 | -
rxn00147_c0: ATP:pyruvate,water phosphotransferase | H2O + ATP + Pyruvate -> Phosphate + AMP + Phosphoenolpyruvate + 3 H+ | cytosol | 2.7.9.2 | ABA45_RS11660 | -
rxn00251_c0: phosphate:oxaloacetate carboxy-lyase (adding phosphate;phosphoenolpyruvate-forming) | Phosphate + Oxaloacetate + H+ <-> H2O + CO2 + Phosphoenolpyruvate | cytosol | 4.1.1.31 | ABA45_RS12470 | -
rxn01274_c0: (R)-S-Lactoylglutathione hydrolase | H2O + (R)-S-Lactoylglutathione -> GSH + H+ + D-Lactate | cytosol | 3.1.2.6 | ABA45_RS09965 | -
rxn01834_c0: (R)-S-Lactoylglutathione methylglyoxal-lyase (isomerizing) | (R)-S-Lactoylglutathione <-> GSH + 2-Oxopropanal | cytosol | 4.4.1.5 | ABA45_RS05955 and ABA45_RS13580 | -
rxn00330_c0: acetyl-CoA:glyoxylate C-acetyltransferase (thioester-hydrolysing, carboxymethyl-forming) | H2O + Acetyl-CoA + Glyoxalate -> CoA + H+ + L-Malate | cytosol | 2.3.3.9, 4.1.3.2 | ABA45_RS11485 | -
rxn00935_c0: (S)-Malate:(acceptor) oxidoreductase | FAD + H+ + L-Malate <-> Oxaloacetate + FADH2 | cytosol | 1.1.5.4 | ABA45_RS16205 and ABA45_RS09310 | -
rxn00162_c0: oxaloacetate carboxy-lyase (pyruvate-forming) | Oxaloacetate + H+ -> CO2 + Pyruvate | cytosol | 1.1.1.38, 1.1.1.40, 4.1.1.112 | ABA45_RS07025 or ABA45_RS07030 or ABA45_RS07035 | -
rxn00161_c0: (S)-Malate:NADP+ oxidoreductase(oxaloacetate-decarboxylating) | NADP + L-Malate -> NADPH + CO2 + Pyruvate | cytosol | 1.1.1.40 | ABA45_RS03620 | -